S_salivarius (behzadk/ParaGEM): Folate Metabolism
Organism: an organism or community that the file does not name
13 reactions and 8 genes.
The model file names no subsystems; reactions are grouped by the subsystem or pathway that their identifiers have in BiGG, VMH, KEGG or MetaCyc, so a group may be only a fragment of its pathway.

1. Dihydrofolate reductase
   7,8-Dihydrofolate + NADP+ ⇌ NADPH + Folate  (cytosol)
   Genes: DSM20560_00245

2. Formate-tetrahydrofolate ligase, EC 6.3.4.3
   ATP + Formate + 5,6,7,8-Tetrahydrofolate → 10-Formyltetrahydrofolate + ADP + Phosphate  (cytosol)

3. Methenyltetrahydrofolate cyclohydrolase, EC 3.5.4.9
   H2O + 5,10-Methenyltetrahydrofolate ⇌ 10-Formyltetrahydrofolate + H+  (cytosol)
   Genes: DSM20560_00211 or DSM20560_00967

4. Glycolaldehyde dehydrogenase, EC 1.2.1.21
   Glycolaldehyde + H2O + NAD+ → Glycolate + 2 H+ + NADH  (cytosol)

5. 2-amino-4-hydroxy-6-hydroxymethyldihydropteridine diphosphokinase
   ATP + 2 Amino 4 hydroxy 6 hydroxymethyl 7 8 dihydropteridine → AMP + H+ + 2 Amino 4 hydroxy 6 hydroxymethyl 7 8 dihydropteridine diphosphate C7H8N5O8P2  (cytosol)
   Genes: DSM20560_00657

6. Dihydropteroate synthase, EC 2.5.1.15
   4-Aminobenzoate + 2 Amino 4 hydroxy 6 hydroxymethyl 7 8 dihydropteridine diphosphate C7H8N5O8P2 → Dihydropteroate + Diphosphate  (cytosol)
   Genes: DSM20560_00654

7. Methylenetetrahydrofolate dehydrogenase (NADP), EC 1.5.1.5
   5,10-Methylenetetrahydrofolate + NADP+ ⇌ 5,10-Methenyltetrahydrofolate + NADPH  (cytosol)
   Genes: DSM20560_00211

8. Tetrahydrofolate aminomethyltransferase, EC 2.1.2.10
   H2O + 5,10-Methenyltetrahydrofolate → 5-Formyltetrahydrofolate + H+  (cytosol)
   Genes: DSM20560_00949

9. Aminomethyltransferase, EC 2.1.2.10
   5-Formyltetrahydrofolate + H+ → H2O + 5,10-Methenyltetrahydrofolate  (cytosol)
   Genes: DSM20560_01196

10. 5 formethyltetrahydrofolate cyclo ligase, EC 6.3.3.2
   5-Formyltetrahydrofolate + ATP → ADP + 5,10-Methenyltetrahydrofolate + Phosphate  (cytosol)
   Genes: DSM20560_01196

11. 5,10-methylenetetrahydrofolate reductase (NADH), EC 1.5.1.20
   2 H+ + 5,10-Methylenetetrahydrofolate + NADH → 5-Methyltetrahydrofolate + NAD+  (cytosol)
   Genes: DSM20560_00962

12. 5,10-methylenetetrahydrofolate reductase (NADH), EC 1.5.1.20
   H+ + 5,10-Methylenetetrahydrofolate + NADH → 5-Methyltetrahydrofolate + NAD+  (cytosol)
   Genes: DSM20560_00962

13. 5 10 methylenetetrahydrofolatereductase  NADPH, EC 1.5.1.20
   2 H+ + 5,10-Methylenetetrahydrofolate + NADPH → 5-Methyltetrahydrofolate + NADP+  (cytosol)
   Genes: DSM20560_00962

Genes: DSM20560_00245, DSM20560_00654, DSM20560_01196, DSM20560_00657, DSM20560_00211, DSM20560_00967, DSM20560_00962, DSM20560_00949